EMBL GEMs Agrobacterium fabrum str C58: Glyoxylate and dicarboxylate metabolism
Organism: Agrobacterium fabrum str C58
4 reactions and 7 genes.
The model file names no subsystems; reactions are grouped by the subsystem or pathway that their identifiers have in BiGG, VMH, KEGG or MetaCyc, so a group may be only a fragment of its pathway.

1. Glycolate oxidase (GLYCTO1), EC 1.1.3.15
   Glycolate + O2 => Glyoxylate + Hydrogen peroxide  (cytosol)
   Genes: NP_353688.2 and NP_353689.2 and NP_353690.1

2. Glyoxylate oxidase (GLXO1)
   Glyoxylate + H2O + NAD+ => 2 H+ + NADH + Oxalate  (cytosol)
   Genes: NP_355181.2 or NP_355815.2

3. Serine-glyoxilate aminotransferase (SPT_syn), EC 2.6.1.45
   Glyoxylate + L-Serine <=> Glycine + Hydroxypyruvate  (cytosol)
   Genes: NP_357387.1

4. Glycine oxidase (GLYO1), EC 1.4.3.19, 1.4.3.3
   Glycine + H2O + O2 => Glyoxylate + Hydrogen peroxide + Ammonium  (cytosol)
   Genes: NP_396538.1

Genes: NP_355181.2, NP_355815.2, NP_353688.2, NP_353689.2, NP_353690.1, NP_396538.1, NP_357387.1